Cardiolipin Biosynthesis CL(a-13:0/i-20:0/i-20:0/i-19:0) (SMP0048097, PW049003)

Organism: Homo sapiens
Category: Disease

Description:
Cardiolipin (CL) is an important component of the inner mitochondrial membrane where it constitutes about 20% of the total lipid composition. It is essential for the optimal function of numerous enzymes that are involved in mitochondrial energy metabolism. (Wikipedia) Cardiolipin biosynthesis occurs mainly in the mitochondria, but there also exists an alternative synthesis route for CDP-diacylglycerol that takes place in the endoplasmic reticulum. This second route may supplement this pathway. All membrane-localized enzymes are coloured dark green in the image. First, dihydroxyacetone phosphate (or glycerone phosphate) from glycolysis is used by the cytosolic enzyme glycerol-3-phosphate dehydrogenase [NAD(+)] to synthesize sn-glycerol 3-phosphate. Second, the mitochondrial outer membrane enzyme glycerol-3-phosphate acyltransferase esterifies an acyl-group to the sn-1 position of sn-glycerol 3-phosphate to form 1-acyl-sn-glycerol 3-phosphate (lysophosphatidic acid or LPA). Third, the enzyme 1-acyl-sn-glycerol-3-phosphate acyltransferase converts LPA into phosphatidic acid (PA or 1,2-diacyl-sn-glycerol 3-phosphate) by esterifying an acyl-group to the sn-2 position of the glycerol backbone. PA is then transferred to the inner mitochondrial membrane to continue cardiolipin synthesis. Fourth, magnesium-dependent phosphatidate cytidylyltransferase catalyzes the conversion of PA into CDP-diacylglycerol. Fifth, CDP-diacylglycerol--glycerol-3-phosphate 3-phosphatidyltransferase synthesizes phosphatidylglycerophosphate (PGP). Sixth, phosphatidylglycerophosphatase and protein-tyrosine phosphatase dephosphorylates PGP to form phosphatidylglycerol (PG). Last, cardiolipin synthase catalyzes the synthesis of cardiolipin by transferring a phosphatidyl group from a second CDP-diacylglycerol to PG. It requires a divalent metal cation cofactor. Newly synthesized cardiolipins undergo remodeling, a process carried out by the enzyme tafazzin. A mutated tafazzin gene disrupts this post-synthetic remodeling and causes Barth syndrome (BTHS), an X-linked human disease (PMID: 16973164). BTHS patients seem to lack acyl specificity and consequently, many potential cardiolipin species can exist (PMID: 16226238).

Reactions and transport:
1. NADH + Dihydroxyacetone phosphate + Hydrogen Ion => NAD + Glycerol 3-phosphate; enzyme: Glycerol-3-phosphate dehydrogenase [NAD(+)], cytoplasmic (GPD1)
2. Anteisotridecanoyl-CoA + Glycerol 3-phosphate => Coenzyme A + LPA(a-13:0/0:0); enzyme: Glycerol-3-phosphate acyltransferase 1, mitochondrial (GPAM)
3. LPA(a-13:0/0:0) + Isoeicosanoyl-CoA => Coenzyme A + PA(a-13:0/i-20:0); enzyme: 1-acyl-sn-glycerol-3-phosphate acyltransferase epsilon (AGPAT5)
4. Cytidine triphosphate + PA(a-13:0/i-20:0) => CDP-DG(a-13:0/i-20:0) + Pyrophosphate; enzyme: Phosphatidate cytidylyltransferase 2 (CDS2); EC 2.7.7.41
5. CDP-DG(a-13:0/i-20:0) + Glycerol 3-phosphate => Cytidine monophosphate + PGP(a-13:0/i-20:0); enzyme: CDP-diacylglycerol--glycerol-3-phosphate 3-phosphatidyltransferase, mitochondrial (PGS1); EC 2.7.8.5
6. Water + PGP(a-13:0/i-20:0) => PG(a-13:0/i-20:0) + Phosphate; enzyme: Phosphatidylglycerophosphatase and protein-tyrosine phosphatase 1 (PTPMT1)
7. CDP-DG(i-20:0/i-19:0) + PG(a-13:0/i-20:0) => Cytidine monophosphate + CL(a-13:0/i-20:0/i-20:0/i-19:0); enzyme: Cardiolipin synthase (CRLS1)

Linked pathways:
Glycolysis via Dihydroxyacetone phosphate

Proteins:
Phosphatidate cytidylyltransferase 2 (CDS2, O95674); Cardiolipin synthase (CRLS1, Q9UJA2); CDP-diacylglycerol--glycerol-3-phosphate 3-phosphatidyltransferase, mitochondrial (PGS1, Q32NB8); Glycerol-3-phosphate acyltransferase 1, mitochondrial (GPAM, Q9HCL2); Glycerol-3-phosphate dehydrogenase [NAD(+)], cytoplasmic (GPD1, P21695); Phosphatidylglycerophosphatase and protein-tyrosine phosphatase 1 (PTPMT1, Q8WUK0); 1-acyl-sn-glycerol-3-phosphate acyltransferase epsilon (AGPAT5, Q9NUQ2)

Metabolites:
Anteisotridecanoyl-CoA; CDP-DG(a-13:0/i-20:0); CDP-DG(i-20:0/i-19:0); CL(a-13:0/i-20:0/i-20:0/i-19:0); Coenzyme A; Cytidine monophosphate; Cytidine triphosphate; Dihydroxyacetone phosphate; Glycerol 3-phosphate; Hydrogen Ion; Isoeicosanoyl-CoA; LPA(a-13:0/0:0); NAD; NADH; PA(a-13:0/i-20:0); PG(a-13:0/i-20:0); PGP(a-13:0/i-20:0); Phosphate; Pyrophosphate; Water

References:
PMID 16678169, PMID 21173190, PMID 22409430, PMID 18238778, PMID 16460752, PMID 24549054, PMID 7772607, PMID 14702039, PMID 17974005